AGORA2 Acinetobacter calcoaceticus TG19585: Pentose and glucuronate interconversions
Organism: Acinetobacter calcoaceticus TG19585
10 reactions and 12 genes.

reaction | equation | compartment | EC | gene rule | PMID
arabinose-5-phosphate isomerase | D-ribulose 5-phosphate(2-) ⇌ D-Arabinose 5-phosphate | cytosol | 5.3.1.13 | B789_RS0112015 | -
L-arabinose isomerase | L-arabinose ⇌ L-Ribulose | cytosol | 5.3.1.4 | B789_RS0109400 | -
D ribose aldose ketose isomerase | D-ribose ⇌ D-ribulose | cytosol | - | B789_RS0118130 | -
D-Galactono-1,4-lactone hydroxyacylhydrolase | gamma-D-Galactonolactone + Water ⇌ D-Galactonate + proton | cytosol | - | pth | -
glucuronate isomerase (D-glucuronate) | D-glucuronate ⇌ D-Fructuronate | cytosol | 5.3.1.12 | hisA | -
glucuronate isomerase (D-galacturonate) | D-Galacturonate ⇌ D-Tagaturonate | cytosol | 5.3.1.12 | hisA | -
L-ribulose-5-phosphate 3-epimerase | L-Ribulose 5-phosphate ⇌ L-Xylulose 5-phosphate | cytosol | 5.1.3.22, 5.-.-.- | 1221293.3.56_38.peg | -
UDP-4-deoxy-4-formamido-L-arabinose:undecaprenyl-phosphate 4-deoxy-4-formamido-L-arabinosyltransferase | Uridine 5-diphospho-beta-(4-deoxy-4-formamido-L-arabinose) + Undecaprenyl phosphate ⇌ Undecaprenyl phosphate alpha-L-Ara4FN + UDP | cytosol | - | B789_RS0116675 | -
UDPglucoseNAD+ oxidoreductase | Water + 2 Nicotinamide adenine dinucleotide + UDPglucose ⇌ 3 proton + 2 Nicotinamide adenine dinucleotide - reduced + UDP-D-glucuronate | cytosol | 1.1.1.22 | WP_017389242.1 or B789_RS0113540 or B789_RS0113625 | -
xylose isomerase | aldehydo-D-xylose ⇌ D-xylulose | cytosol | 5.3.1.5 | WP_017389241.1 or B789_RS0113535 | -

Genes: B789_RS0112015, B789_RS0109400, B789_RS0118130, pth, hisA, 1221293.3.56_38.peg, B789_RS0116675, WP_017389242.1, B789_RS0113540, B789_RS0113625, WP_017389241.1, B789_RS0113535